Achromobacter xylosoxidans GCA_001276005.1 (cristalzucsd/Achromobacter_xylosoxidans): Reactions with no subsystem
Organism: Achromobacter xylosoxidans
19 reactions and 8 genes.

- 2 H+ + 2 Superoxide anion -> O2 + Hydrogen peroxide in the periplasm. Superoxide dismutase (EC 1.15.1.1), encoded by G_KOQ19858__46__1 or G_KOQ26891__46__1.
- Protein disulfide isomerase II (oxidized) + 2 Reduced glutathione -> Protein disulfide isomerase II (reduced) + Oxidized glutathione in the periplasm. DsbC:glutathione thiotransferase, encoded by G_KOQ27517__46__1.
- H+ + Hydrogen peroxide + Nicotinamide adenine dinucleotide - reduced -> Nicotinamide adenine dinucleotide + 2 H2O in the cytoplasm. NADH peroxidase (EC 1.11.1.1), encoded by G_KOQ20647__46__1.
- H2O + L alanylglycine <-> L-Alanine + Glycine in the cytoplasm. Aminopeptidase, no gene assigned.
- 0.000714625 10-Formyltetrahydrofolate [cytoplasm] + 0.000714625 Pyridoxal 5'-phosphate [cytoplasm] + 0.000492846 Two disacharide linked murein units, tripeptide crosslinked tetrapeptide (A2pm->D-ala) (middle of chain) [periplasm] + 0.192098 L-Threonine [cytoplasm] + 0.000714625 Reduced glutathione [cytoplasm] + 0.000714625 Thiamine diphosphate [cytoplasm] + 0.000255337 Nickel [cytoplasm] + 0.000546247 Manganese [cytoplasm] + 2.24322e-05 Molybdopterin guanine dinucleotide [cytoplasm] + 0.000714625 Siroheme [cytoplasm] + 0.279582 L-Serine [cytoplasm] + 0.176177 CTP [cytoplasm] + 0.000894083 Acetyl-CoA [cytoplasm] + 0.237993 L-Arginine [cytoplasm] + 0.315858 L-Aspartate [cytoplasm] + 0.00109567 Two linked disacharide tripeptide murein units (uncrosslinked, middle of chain) [periplasm] + 0.000714625 5-Methyltetrahydrofolate [cytoplasm] + 0.00586762 Nicotinamide adenine dinucleotide [cytoplasm] + 0.00685773 Magnesium [cytoplasm] + 0.438244 L-Methionine [cytoplasm] + 0.010287 Ammonium [cytoplasm] + 0.000714625 Chorismate [cytoplasm] + 0.000269566 Zinc [cytoplasm] + 0.000714625 Ubiquinol-8 [cytoplasm] + 0.550902 L-Tyrosine [cytoplasm] + 0.0116256 L-Cysteine [cytoplasm] + 0.000714625 S-Adenosyl-L-methionine [cytoplasm] + 0.280834 L-Tryptophan [cytoplasm] + 0.111063 L-Lysine [cytoplasm] + 75.4606 ATP [cytoplasm] + 0.000714625 5,6,7,8-Tetrahydrofolate [cytoplasm] + 0.0197853 DTTP [cytoplasm] + 0.126409 Phosphatidylethanolamine (dihexadecanoyl, n-C16:0) [periplasm] + 0.0303372 Phosphatidylglycerol (dihexadecanoyl, n-C16:0) [periplasm] + 0.302691 Glycogen [cytoplasm] + 0.0417704 DCTP [cytoplasm] + 0.00842653 Cardiolipin (tetrahexadecanoyl, n-C16:0) [periplasm] + 0.000282021 Cardiolipin (tetraoctadec-11-enoyl, n-C18:1) [periplasm] + 0.00423127 Phosphatidylethanolamine (dioctadec-11-enoyl, n-C18:1) [periplasm] + 1.97629e-05 Co2+ [cytoplasm] + 0.0834495 UTP [cytoplasm] + 0.154303 Potassium [cytoplasm] + 0.00530832 Fe2+ [cytoplasm] + 0.0197611 DATP [cytoplasm] + 0.00143246 Nicotinamide adenine dinucleotide phosphate [cytoplasm] + 0.169985 L-Glutamate [cytoplasm] + 0.385286 L-Isoleucine [cytoplasm] + 0.000714625 Heme O [cytoplasm] + 0.00438347 Two linked disacharide tetrapeptide murein units (uncrosslinked, middle of chain) [periplasm] + 0.0839953 L-Glutamine [cytoplasm] + 0.00101551 Phosphatidylglycerol (dioctadec-11-enoyl, n-C18:1) [periplasm] + 0.00617235 Iron (Fe3+) [cytoplasm] + 2.24322e-05 Molybdopterin cytosine dinucleotide [cytoplasm] + 0.166992 L-Alanine [cytoplasm] + 0.537977 L-Phenylalanine [cytoplasm] + 0.000714625 5,10-Methylenetetrahydrofolate [cytoplasm] + 0.000560476 Copper [cytoplasm] + 0.000176253 Undecaprenyl diphosphate [cytoplasm] + 0.0152015 KDO(2)-lipid IV(A) [extracellular] + 70.457 H2O [cytoplasm] + 0.00411464 Calcium [cytoplasm] + 0.0813022 Glycine [cytoplasm] + 9.93425e-05 Malonyl CoA [cytoplasm] + 0.00443805 Two disacharide linked murein units, tetrapeptide corsslinked tetrapeptide (A2pm->D-ala) (middle of chain) [periplasm] + 0.00411464 Chloride [cytoplasm] + 0.00802618 Phosphatidylethanolamine (dihexadec-9enoyl, n-C16:1) [periplasm] + 0.00822014 L-Histidine [cytoplasm] + 2.05534e-05 [2Fe-2S] iron-sulfur cluster [cytoplasm] + 0.000714625 Riboflavin [cytoplasm] + 0.00192628 Phosphatidylglycerol (dihexadec-9-enoyl, n-C16:1) [periplasm] + 0.00342926 Sulfate [cytoplasm] + 0.106617 Putrescine [cytoplasm] + 0.17603 GTP [cytoplasm] + 6.4092e-06 Biotin [cytoplasm] + 0.000714625 Protoheme [cytoplasm] + 0.00107354 Nicotinamide adenine dinucleotide phosphate - reduced [cytoplasm] + 0.241178 L-Valine [cytoplasm] + 0.319096 L-Proline [cytoplasm] + 5.53361e-06 Molybdate [cytoplasm] + 0.000205534 [4Fe-4S] iron-sulfur cluster [cytoplasm] + 0.000144207 Nicotinamide adenine dinucleotide - reduced [cytoplasm] + 0.00184585 Coenzyme A [cytoplasm] + 0.192098 L-Asparagine [cytoplasm] + 0.315858 L-Leucine [cytoplasm] + 0.00054824 Three disacharide linked murein units (tetrapeptide crosslinked tetrapeptide (A2pm->D-ala) & tetrapeptide corsslinked tetrapeptide (A2pm->D-ala)) (middle of chain) [periplasm] + 0.0417354 DGTP [cytoplasm] + 0.000714625 Flavin adenine dinucleotide oxidized [cytoplasm] + 0.000314051 Succinyl-CoA [cytoplasm] + 0.000535079 Cardiolipin (tetrahexadec-9-enoyl, n-C16:1) [periplasm] -> 75.3772 H+ [cytoplasm] + 75.3772 ADP [cytoplasm] + 75.3741 Phosphate [cytoplasm] + 0.642056 Diphosphate [cytoplasm]. E. coli biomass objective function (iML1515) - core - with 75.37 GAM estimate, no gene assigned.
- H2O + Ala Gln <-> L-Glutamine + L-Alanine in the cytoplasm. Aminopeptidase, no gene assigned.
- H2O + Ala L glu L <-> L-Glutamate + L-Alanine in the cytoplasm. Aminopeptidase, no gene assigned.
- H2O + Ala His <-> L-Alanine + L-Histidine in the cytoplasm. Aminopeptidase, no gene assigned.
- H2O + Ala Leu <-> L-Alanine + L-Leucine in the cytoplasm. Aminopeptidase, no gene assigned.
- H2O + Ala L Thr L <-> L-Threonine + L-Alanine in the cytoplasm. Aminopeptidase, no gene assigned.
- H2O + Met L ala L <-> L-Methionine + L-Alanine in the cytoplasm. Aminopeptidase, no gene assigned.
- 0.000223 10-Formyltetrahydrofolate [cytoplasm] + 0.000223 Pyridoxal 5'-phosphate [cytoplasm] + 0.000605 Two disacharide linked murein units, tripeptide crosslinked tetrapeptide (A2pm->D-ala) (middle of chain) [periplasm] + 0.246506 L-Threonine [cytoplasm] + 0.000223 Adenosylcobalamin [cytoplasm] + 0.000223 Reduced glutathione [cytoplasm] + 0.000223 Thiamine diphosphate [cytoplasm] + 0.000307 Nickel [cytoplasm] + 0.000658 Manganese [cytoplasm] + 7e-06 Molybdopterin guanine dinucleotide [cytoplasm] + 0.000223 Siroheme [cytoplasm] + 0.209684 L-Serine [cytoplasm] + 0.129799 CTP [cytoplasm] + 0.000279 Acetyl-CoA [cytoplasm] + 0.28742 L-Arginine [cytoplasm] + 0.234232 L-Aspartate [cytoplasm] + 0.001345 Two linked disacharide tripeptide murein units (uncrosslinked, middle of chain) [periplasm] + 0.000223 5-Methyltetrahydrofolate [cytoplasm] + 0.001787 Nicotinamide adenine dinucleotide [cytoplasm] + 0.008253 Magnesium [cytoplasm] + 0.149336 L-Methionine [cytoplasm] + 0.012379 Ammonium [cytoplasm] + 0.000223 Chorismate [cytoplasm] + 0.000324 Zinc [cytoplasm] + 0.000223 Ubiquinol-8 [cytoplasm] + 0.133993 L-Tyrosine [cytoplasm] + 0.088988 L-Cysteine [cytoplasm] + 0.000223 S-Adenosyl-L-methionine [cytoplasm] + 0.055234 L-Tryptophan [cytoplasm] + 0.333448 L-Lysine [cytoplasm] + 75.5522 ATP [cytoplasm] + 0.000223 5,6,7,8-Tetrahydrofolate [cytoplasm] + 0.024805 DTTP [cytoplasm] + 0.044164 Phosphatidylethanolamine (dihexadecanoyl, n-C16:0) [periplasm] + 0.010599 Phosphatidylglycerol (dihexadecanoyl, n-C16:0) [periplasm] + 0.154187 Glycogen [cytoplasm] + 0.025612 DCTP [cytoplasm] + 0.002944 Cardiolipin (tetrahexadecanoyl, n-C16:0) [periplasm] + 0.00118 Cardiolipin (tetraoctadec-11-enoyl, n-C18:1) [periplasm] + 0.008151 Core oligosaccharide lipid A [extracellular] + 0.017704 Phosphatidylethanolamine (dioctadec-11-enoyl, n-C18:1) [periplasm] + 2.4e-05 Co2+ [cytoplasm] + 0.140101 UTP [cytoplasm] + 0.18569 Potassium [cytoplasm] + 0.006388 Fe2+ [cytoplasm] + 0.024805 DATP [cytoplasm] + 0.000112 Nicotinamide adenine dinucleotide phosphate [cytoplasm] + 0.255712 L-Glutamate [cytoplasm] + 0.006744 Spermidine [cytoplasm] + 0.282306 L-Isoleucine [cytoplasm] + 0.000223 Heme O [cytoplasm] + 0.005381 Two linked disacharide tetrapeptide murein units (uncrosslinked, middle of chain) [periplasm] + 0.255712 L-Glutamine [cytoplasm] + 0.004249 Phosphatidylglycerol (dioctadec-11-enoyl, n-C18:1) [periplasm] + 0.007428 Iron (Fe3+) [cytoplasm] + 7e-06 Molybdopterin cytosine dinucleotide [cytoplasm] + 0.499149 L-Alanine [cytoplasm] + 0.180021 L-Phenylalanine [cytoplasm] + 0.000223 5,10-Methylenetetrahydrofolate [cytoplasm] + 0.000223 2-Demethylmenaquinol 8 [cytoplasm] + 0.000674 Copper [cytoplasm] + 3e-06 Lipoate (protein bound) [cytoplasm] + 5.5e-05 Undecaprenyl diphosphate [cytoplasm] + 70.0288 H2O [cytoplasm] + 0.004952 Calcium [cytoplasm] + 0.595297 Glycine [cytoplasm] + 3.1e-05 Malonyl CoA [cytoplasm] + 0.005448 Two disacharide linked murein units, tetrapeptide corsslinked tetrapeptide (A2pm->D-ala) (middle of chain) [periplasm] + 0.000223 Menaquinol 8 [cytoplasm] + 0.004952 Chloride [cytoplasm] + 0.03435 Phosphatidylethanolamine (dihexadec-9enoyl, n-C16:1) [periplasm] + 0.092056 L-Histidine [cytoplasm] + 2.5e-05 [2Fe-2S] iron-sulfur cluster [cytoplasm] + 0.000223 Riboflavin [cytoplasm] + 0.008244 Phosphatidylglycerol (dihexadec-9-enoyl, n-C16:1) [periplasm] + 0.004126 Sulfate [cytoplasm] + 0.03327 Putrescine [cytoplasm] + 0.209121 GTP [cytoplasm] + 2e-06 Biotin [cytoplasm] + 0.000223 Protoheme [cytoplasm] + 0.000335 Nicotinamide adenine dinucleotide phosphate - reduced [cytoplasm] + 0.411184 L-Valine [cytoplasm] + 0.214798 L-Proline [cytoplasm] + 7e-06 Molybdate [cytoplasm] + 0.000248 [4Fe-4S] iron-sulfur cluster [cytoplasm] + 4.5e-05 Nicotinamide adenine dinucleotide - reduced [cytoplasm] + 0.000168 Coenzyme A [cytoplasm] + 0.234232 L-Asparagine [cytoplasm] + 0.437778 L-Leucine [cytoplasm] + 0.000223 Enterochelin [cytoplasm] + 0.000673 Three disacharide linked murein units (tetrapeptide crosslinked tetrapeptide (A2pm->D-ala) & tetrapeptide corsslinked tetrapeptide (A2pm->D-ala)) (middle of chain) [periplasm] + 0.025612 DGTP [cytoplasm] + 0.000223 Flavin adenine dinucleotide oxidized [cytoplasm] + 9.8e-05 Succinyl-CoA [cytoplasm] + 0.00229 Cardiolipin (tetrahexadec-9-enoyl, n-C16:1) [periplasm] -> 75.3772 H+ [cytoplasm] + 75.3772 ADP [cytoplasm] + 75.3732 Phosphate [cytoplasm] + 0.749831 Diphosphate [cytoplasm]. E. coli biomass objective function (iML1515) - WT - with 75.37 GAM estimate, no gene assigned.
- H2O + Gly Met <-> L-Methionine + Glycine in the cytoplasm. Aminopeptidase, no gene assigned.
- H2O + Gly Gln <-> L-Glutamine + Glycine in the cytoplasm. Aminopeptidase, no gene assigned.
- Fused thiol:disulfide interchange protein (oxidized) + Reduced thioredoxin -> Fused thiol:disulfide interchange protein (reduced) + Oxidized thioredoxin in the cytoplasm. DsbD reductase, encoded by G_KOQ23856__46__1 and G_KOQ30557__46__1.
- 2 Reduced glutathione + Glutaredoxin (oxidized) -> Glutaredoxin (reduced) + Oxidized glutathione in the cytoplasm. Glutaredoxin reductase (EC 1.8.4.2), encoded by G_KOQ30557__46__1.
- Periplasmic disulfide isomerase/thiol-disulphide oxidase (oxidized) + 2 Reduced glutathione -> Oxidized glutathione + Periplasmic disulfide isomerase/thiol-disulphide oxidase (reduced) in the periplasm. DsbG:glutathione thiotransferase, encoded by G_KOQ20013__46__1.
- Pyruvate + H+ + Hydroxylamine -> H2O + Pyruvic oxime in the periplasm. Pyruvate oximation, spontaneous (no gene).
- O2 + Pyruvic oxime -> Pyruvate + 2 H+ + Nitrite in the periplasm. Pyruvic oxime dioxygenase, encoded by G_KOQ30059__46__1.